Reactions with no subsystem in an organism or community that the file does not name (part 4 of 4)
Subsystem of rm_E_siliculosus (natJimenez/eukaryo_methods), a genome-scale metabolic model of an organism or community that the file does not name. It holds 713 reactions and 813 genes.

reaction | equation | compartment | EC | gene rule | PMID
23S rRNA pseudouridine2605 synthase | 23S-rRNA-uridine2605 => 23S-rRNA-pseudouridine2605 | system | 5.4.99.22 | CBJ30337.1 or CBN74013.1 or CBN77595.1 | -
protein-methionine-S-oxide reductase | Protein-L-methionine-S-S-oxides + Red-Thioredoxin => Ox-Thioredoxin + Protein-L-methionine + H2O | system | 1.8.4.11 | CBJ26183.1 or CBJ30284.1 or CBJ30839.1 or CBJ48353.1 or CBN74459.1 | -
tRNA (cytidine32/guanosine34-2'-O)-methyltransferase | S-adenosyl-L-methionine + guanosine-34-tRNAs => 2-O-MeGuan-34-tRNAs + S-adenosyl-L-homocysteine + H+ | system | 2.1.1.205 | CBJ31099.1 or CBJ32381.1 | -
2,4-dienoyl-CoA reductase | (2E,4Z)-undeca-2,4-dienoyl-CoA + NADPH + H+ => (3E)-undec-3-enoyl-CoA + NADP+ | system | - | CBN75739.1 | 15904873
N-acetylgalactosamine-4-sulfatase | CHONDROITIN-4-SULFATE + H2O => Chondroitin-N-acetyl-galactosamines + H+ + sulfate | system | 3.1.6.12 | CBJ27859.1 or CBJ29377.1 or CBJ29739.1 or CBJ29740.1 or CBJ29746.1 or CBJ29750.1 or CBJ31771.1 or CBJ33216.1 or CBN77780.1 | -
alkane hydroxylase | octane + oxygen + 2 H+ + 2 Reduced-Rubredoxins => 1-octanol + 2 Oxidized-Rubredoxins + H2O | system | 1.14.15.3 | CBJ30233.1 | -
purple acid phosphatase;acid phosphatase / phosphotransferase | Orthophosphoric-Monoesters + H2O => Alcohols + phosphate | system | 3.1.3.2 | CBN74121.1 | -
delta3, delta2-enoyl-CoA isomerase;trans-enoyl-CoA isomerase;d3,d2-Enoyl-CoA Isomerase | Trans-3-enoyl-CoAs <=> TRANS-D2-ENOYL-COA | system | 5.3.3.8 | CBN73997.1 | -
enoyl-CoA isomerase;3,2-trans-enoyl-CoA isomerase;dodecenoyl-CoA D-isomerase;Delta3-cis-Delta2-trans-enoyl-CoA isomerase;Delta3,Delta2-enoyl-CoA isomerase;d3,d2-Enoyl-CoA Isomerase;enoyl-CoA (cis)-(trans) isomerase | CIS-DELTA3-ENOYL-COA <=> TRANS-D2-ENOYL-COA | system | 5.3.3.8 | CBN73997.1 | -
protein-erythrulosamine 3-kinase | ATP + Protein-erythrulosamines <=> ADP + H+ + Protein-phospho-erythrulosamines | system | - | CBJ33766.1 | 11522682, 11016445
3-hydroxy cis Delta7-tetradecenoyl-[acp] dehydratase | 3-hydroxy-cis-D7-tetraecenoyl-ACPs => Trans-D2-cis-D7-tetradecenoyl-ACPs + H2O | system | 4.2.1.59 | CBJ32128.1 | -
31-norcycloartanol isomerase | 31-norcycloartanol => 4alpha,14alpha-dimethyl-cholesta-8-enol | system | 5.5.1.9 | CBJ29974.1 | -
protein kinase | ATP + Protein-L-Ser-or-L-Thr-L-Pro <=> ADP + H+ + Protein-L-Ser-or-L-Thr-P-L-Pro | system | 2.7.11.24 | CBJ25688.1 or CBJ27234.1 or CBJ27515.1 or CBJ27517.1 or CBJ27521.1 or CBJ28898.1 or CBJ29416.1 or CBJ31165.1 or CBJ33010.1 or CBJ48696.1 or CBN73841.1 or CBN74754.1 or CBN75759.1 or CBN76016.1 or CBN76771.1 or CBN76826.1 or CBN78224.1 or CBN78287.1 or CBN78530.1 or CBN78664.1 or CBN79248.1 or CBN79255.1 or CBN79329.1 or CBN79531.1 or CBN79596.1 or CBN79597.1 or CBN80265.1 | -
2-oxobutanoate dehydrogenase | 2-oxobutanoate + CoA + NAD+ => CO2 + NADH + propanoyl-CoA | system | 1.2.1.25 | CBN76663.1 | 3718468
N-acetyldemethylphosphinothricinyl-transferase;N-acetyl demethylphosphinothricinyl-transferase | AcDMPT-PhsA + L-Alanyl-PhsB => AcDMPT-L-Alanyl-PhsB + H+ + PhsA | system | - | CBN76062.1 | -
protein-ribulosamine 3-kinase | ATP + Protein-ribulosamines <=> ADP + H+ + Protein-phospho-ribulosamines | system | 2.7.1.172 | CBJ27219.1 or CBN73886.1 or CBN76700.1 | -
mannuronan C-5 epimerase;mannuronan C5 epimerase | Poly-beta-D-Mannuronate => ALGINATE | system | 5.1.3.37 | CBJ25887.1 or CBJ26769.1 or CBJ26770.1 or CBJ28911.1 or CBJ30859.1 or CBJ31264.1 or CBJ32036.1 or CBJ32091.1 or CBJ32199.1 or CBJ32281.1 or CBJ32282.1 or CBJ32775.1 or CBJ32776.1 or CBJ33360.1 or CBJ33364.1 or CBJ33482.1 or CBJ33483.1 or CBJ34033.1 or CBJ48575.1 or CBN74321.1 or CBN74322.1 or CBN74601.1 or CBN77785.1 or CBN77791.1 or CBN78412.1 or CBN79256.1 or CBN80173.1 or CBN80312.1 | -
acyl-acp:sn-glycerol-3-phosphate 1-O-acyltransferase;glycerol 3-phosphate acyltransferase | ACYL-ACP + sn-glycerol 3-phosphate => ACP + ACYL-SN-GLYCEROL-3P | system | 2.3.1.15 | CBJ25625.1 | -
acyl-[acp]:1-acyl-sn-glycerol-3-phosphate 2-O-acyltransferase;lysophosphatidate acyltransferase;1-acyl-sn-gylcerol-3-phosphate acyl transferase;1-acylglycerol-3-phosphate acyltransferase | ACYL-ACP + ACYL-SN-GLYCEROL-3P => ACP + L-PHOSPHATIDATE | system | 2.3.1.51 | CBN78066.1 | -
ribonucleotide-diphosphate reductase;ribonucleoside-diphosphate reductase;ribonucleoside diphosphate reductase | Red-Thioredoxin + Ribonucleoside-Diphosphates => Deoxy-Ribonucleoside-Diphosphates + Ox-Thioredoxin + H2O | system | 1.17.4.1 | CBJ27053.1 or CBJ30029.1 or CBN80426.1 | -
(7Z)-3-oxo-hexadec-7-enoyl-[acp] synthase | 5Z-tetradec-5-enoyl-ACPs + MALONYL-ACP + H+ => 7Z-3-oxo-hexadec-7-enoyl-ACPs + ACP + CO2 | system | 2.3.1.179, 2.3.1.41 | CBN76727.1 or CBN77813.1 | 11566998
bromide peroxidase | hydrogen bromide + hydrogen peroxide + RH-Group => Bromide + 2 H2O | system | 1.11.1.18 | CBN73942.1 | -
pheophytinase a;chlorophyllase | pheophytin a + H2O => pheophorbide a + phytol + 2 H+ | system | 3.1.1.14 | CBJ32088.1 | -
phytol kinase | CTP + phytol => CDP + phytyl monophosphate + H+ | system | 2.7.1.182 | CBJ48773.1 | -
3-ketoacyl-CoA thiolase, peroxisomal;3,22-dioxochol-4-en-24-oyl-CoA:coenzyme A acetyl-transferase;3-oxoacyl CoA thiolase | CoA + 3,22-dioxochol-4-en-24-oyl-CoA => acetyl-CoA + 3-oxo-4-pregnene-20-carboxyl-CoA | system | 2.3.1.16 | CBJ49265.1 | 19843168
thioredoxin peroxidase;peroxiredoxin- | hydrogen peroxide + Red-Thioredoxin => Ox-Thioredoxin + 2 H2O | system | - | CBJ27588.1 | -
3-oxotehexanoyl-[acyl-carrier protein] reductase;(R)-3-hydroxyhexanoyl-[acp] reductase;(R)-3-hydroxyhexanoyl-[acyl-carrier-protein]:NADP+ oxidoreductase | 3-oxo-hexanoyl-ACPs + NADPH + H+ => NADP+ + R-3-hydroxyhexanoyl-ACPs | system | 1.1.1.100 | CBJ48414.1 | -
(3R)-3-hydroxyhexanoyl-[acp] dehydratase;(R)3-hydroxyhexanoyl-[acp]-[acyl-carrier protein]hydro-lyase (trans-hex-2-enoyl-[acyl-carrier-protein]-forming);(3R)-3-hydroxyhexanoyl-[acyl-carrier protein] dehydratase;(R)-3-hydroxyhexanoyl-[acp] dehydratase | R-3-hydroxyhexanoyl-ACPs => Hex-2-enoyl-ACPs + H2O | system | 4.2.1.59 | CBJ32128.1 | -
(2E)-hex-2-enoyl-[acp] reductase | Hex-2-enoyl-ACPs + NADPH + H+ => Hexanoyl-ACPs + NADP+ | system | 1.3.1.39, 1.3.1.10 | CBN74680.1 or CBN79094.1 | -
hexanoyl-[acp] reductase;hexanoyl-[acyl-carrier-protein] reductase | Hex-2-enoyl-ACPs + NADH + H+ => Hexanoyl-ACPs + NAD+ | system | 1.3.1.9 | CBJ30182.1 or CBN77155.1 | -
3-hydroxypimeloyl-[acp] methyl ester dehydratase | 3-hydroxypimeloyl-ACP-methyl-esters => Enoylpimeloyl-ACP-methyl-esters + H2O | system | 4.2.1.59 | CBJ32128.1 | -
methemoglobin reductase | 2 Ferrihemoglobins + NADH => 2 Ferrohemoglobins + NAD+ + H+ | system | 1.6.2.2 | CBJ30200.1 | -
enoyl-[acyl-carrier-protein] reductase (NADH);2,3,4-saturated fatty acyl-[acp]:NAD+ oxidoreductase;2,3,4-saturated-fatty-acid-[acp] reductase | NADH + H+ + TRANS-D2-ENOYL-ACP => NAD+ + Saturated-Fatty-Acyl-ACPs | system | 1.3.1.9 | CBJ30182.1 or CBN77155.1 | -
3-hydroxy cis vaccenoyl-[acp] dehydratase | R-3-hydroxy-cis-vaccenoyl-ACPs => H2O + cis-vaccen-2-enoyl-ACPs | system | 4.2.1.59 | CBJ32128.1 | -
ubiquinol-cytochrome C oxidoreductase;cytochrome bc1 complex;ubiquinolmdashcytochrome-c reductase;cytochrome c reductase | 2 Cytochromes-C-Oxidized + Ubiquinols => 2 Cytochromes-C-Reduced + 2 H+ + Ubiquinones | system | 7.1.1.8 | CBJ28316.1 or CBN79538.1 | -
farnesyltransferase | CAAX-proteins + (2E,6E)-farnesyl diphosphate => Farnesylated-CAAX-proteins + diphosphate | system | 2.5.1.58 | CBJ26429.1 | -
prenyl protein-specific endoprotease | Farnesylated-CAAX-proteins + H2O => PROTEIN-C-TERMINAL-S-ETC-CYSTEINE + TRIPEPTIDES | system | 3.4.24.84 | CBJ27157.1 | -
anaerobilin beta-reductase | anaerobilin + NADPH + H+ => beta-anaerubin + NADP+ | system | - | CBJ49045.1 | -
6-O-cis-methoxy-mycolyl-trehalose-6-phosphate phosphohydrolase;6-O-cis-methoxy-mycolyl-trehalose-6-phosphatase | 6-O-cis-methoxy-mycolyl-trehalose 6-phosphate + H2O => trehalose-cis-methoxy-mono-mycolate + phosphate | system | 3.1.3.12 | CBN79189.1 | -
K+:H+ antiporter;K+ : H+ antiporter KefC;Na+/K+:H+ antiporter ChaA;K+ : H+ antiporter KefB | <=> K+ + H+ | system | - | CBN75106.1 or CBN80227.1 | -
N-acylphosphatidylethanolamine-hydrolysing phospholipase | N-Acylphosphatidylethanolamines + H2O => L-PHOSPHATIDATE + N-Acylethanolamines + H+ | system | 3.1.4.54 | CBN78477.1 | -
7,8-dihydrobiopterin:NADP+ oxidoreductase | sepiapterin + NADPH + H+ => L-erythro-7,8-dihydrobiopterin + NADP+ | system | 1.1.1.153 | CBJ49171.1 | -
NADH dehydrogenase;NADH-ubiquinone oxidoreductase;proton-translocating NADH-quinone oxidoreductase;NADH:ubiquinone oxidoreductase (H+-transporting) | NADH + Ubiquinones <=> NAD+ + 4 H+ + Ubiquinols | system | 7.1.1.2 | CBJ29466.1 or CBJ31788.1 or CBJ48598.1 or CBN74464.1 or CBN75203.1 or CBN75766.1 or CBN78476.1 or CBN79571.1 or CBN79990.1 | -
4-deoxy-beta-L-erythro-hex-4-enopyranuronosyl-(1,4)-D-N-sulfoglucosamine hydrolase | 4-deoxy-beta-L-erythro-hex-4-enopyranuronosyl-(1,4)-D-N-sulfoglucosamine + H2O => 4-deoxy-L-threo-hex-4-enopyranuronate + N-sulfo-D-glucosamine | system | 3.2.1.56 | CBJ30664.1 or CBJ31655.1 or CBJ31656.1 or CBJ33670.1 or CBN79320.1 | 4730325
[LysW]-L-glutamate 5-phosphate reductase | LysW-L-glutamate-5-phosphate + NADPH + H+ => LysW-L-glutamate-5-semialdehyde + NADP+ + phosphate | system | 1.2.1.38 | CBN75215.1 | -
stelar K+ outward rectifying channel | => K+ | system | - | CBN78925.1 | -
tRNA (Gm18) 2'-O-methyltransferase | S-adenosyl-L-methionine + tRNA-guanosine18 => 2-O-Methylguanosine18 + S-adenosyl-L-homocysteine + H+ | system | 2.1.1.34 | CBJ25679.1 | -
3-(glutathion-S-yl)-3-methylhexan-1-ol export | ATP + H2O => ADP + 3-(glutathion-S-yl)-3-methylhexan-1-ol + H+ + phosphate | system | 7.6.2.3 | CBJ26643.1 or CBJ33298.1 or CBN74323.1 or CBN74787.1 or CBN74788.1 or CBN76550.1 or CBN77890.1 or CBN77891.1 or CBN77892.1 | 1455517
demethylphylloquinone dehydrogenase | demethylphylloquinone + NADPH + H+ => demethylphylloquinol + NADP+ | system | 1.6.5.12 | CBN78924.1 | 26023160
16S rRNA m62A1518,m62A1519 dimethyltransferase | 16S-rRNA-adenine1518-adenine1519 + 4 S-adenosyl-L-methionine => 16S-rRNA-N6-dimethyladenine1518-1519 + 4 S-adenosyl-L-homocysteine + 4 H+ | system | 2.1.1.182 | CBN74971.1 | -
transport of arabinose | <=> L-ARABINOSE + H+ | system | - | CBN77210.1 or CBN79902.1 | -
arsenite-translocating ATPase;arsenite export | ATP + H2O => ADP + arsenite + H+ + phosphate | system | 7.3.2.7 | CBJ31677.1 | -
purine nucleoside phosphoramidase | GMP-N-epsilon-(N-alpha-acetyl lysine methyl ester) 5'-phosphoramidate + H2O => N-alpha-acetyl lysine methyl ester + GMP | system | - | CBN74620.1 or CBN80298.1 | -
cefoperazone ABC exporter | ATP + H2O => ADP + cefoperazone + H+ + phosphate | system | 7.6.2.2 | CBJ27873.1 or CBJ29591.1 or CBJ32723.1 or CBJ32765.1 or CBJ32766.1 or CBN75628.1 | -
ATP phosphohydrolase (H+/K+-exchanging) | ATP + H2O => ADP + K+ + H+ + phosphate | system | 7.2.2.19 | CBJ25862.1 or CBN74474.1 | -
NADH:ubiquinone oxidoreductase (internal);NADH:ubiquinone oxidoreductase 2 (external);NADH:ubiquinone oxidoreductase 1 (external) | NADH + H+ + Ubiquinones => NAD+ + Ubiquinols | system | 1.6.5.9 | CBN76274.1 or CBN78336.1 or CBN78752.1 | -
desmethyl-4-deoxygadusol methyltransferase | (S)-demethyl-4-deoxygadusol + S-adenosyl-L-methionine => S-adenosyl-L-homocysteine + (S)-4-deoxygadusol + H+ | system | - | CBN73901.1 | 20813918
acyl-CoA oxidase;fatty-acyl coenzyme A oxidase | oxygen + cis-5-enoyl-CoA => hydrogen peroxide + trans-2-cis-5-dienoyl-CoA | system | 1.3.3.6 | CBJ32604.1 or CBN76282.1 | -
d3,d2-Enoyl-CoA Isomerase;(3E,5Z)-dienoyl-CoA isomerase | trans-2-cis-5-dienoyl-CoA <=> trans-3-cis-5-dienoyl-CoA | system | 5.3.3.8 | CBN73997.1 | -
Delta3,5-Delta2,4-dienoyl-CoA isomerase;delta3,5-delta2,4-dienoyl-CoA isomerase | trans-3-cis-5-dienoyl-CoA => TETRADEHYDROACYL-COA | system | 5.3.3.21 | CBJ29156.1 or CBN76759.1 | -
tRNA (adenine58-N1)-methyltransferase | S-adenosyl-L-methionine + tRNA-Adenine-58 => S-adenosyl-L-homocysteine + H+ + tRNA-Containing-N1-MethylAdenine-58 | system | 2.1.1.220 | CBJ27631.1 | -
methionine aminopeptidase | L-methionyl-L-valyl-Protein + H2O => L-methionine + N-terminal-L-valine | system | 3.4.11.18 | CBN76547.1 or CBN76548.1 | -
transport of D-galactose | <=> D-galactopyranose + H+ | system | - | CBJ30924.1 or CBN73775.1 | -
aminoacylase | N-Acylated-Aliphatic-Amino-Acids + H2O => Aliphatic-L-Amino-Acids + Carboxylates | system | 3.5.1.14 | CBN77243.1 | -
calcium-transporting ATPase;plasma membrane Ca2+-ATPase;plasma membrane calcium-transporting ATPase;plastid envelope ATPase;calmodulin-stimulated calcium-ATPase | ATP + H2O => ADP + Ca2+ + H+ + phosphate | system | 7.2.2.10 | CBJ27020.1 or CBJ31177.1 or CBJ48791.1 or CBN78840.1 | -
methionine aminopeptidase | Protein-With-N-Terminal-Met + H2O => L-methionine + Peptide-Holder-Alternative | system | 3.4.11.18 | CBN76547.1 or CBN76548.1 or CBN76858.1 or CBN77263.1 or CBN77266.1 or CBN77637.1 | -
ornithine/ornithine exchanger | => L-ornithine | system | - | CBJ32651.1 or CBN77199.1 | -
dopamine sulfotransferase | dopamine + 3'-phosphoadenylyl-sulfate => adenosine 3',5'-bisphosphate + dopamine 3-O-sulfate + H+ | system | 2.8.2.1 | CBJ33050.1 or CBJ33197.1 or CBN74444.1 or CBN79302.1 | -
xanthine:H+ symporter XanQ;xanthine:H+ symporter XanP | <=> H+ + xanthine | system | - | CBN76199.1 | -
glutaminyl-peptide cyclotransferase | Proteins-with-N-Terminal-L-Glutamine => ammonium + Protein-N-terminal-5-oxo-prolines | system | 2.3.2.5 | CBN74677.1 | -
calcium-activated outward-rectifying potassium channel | => K+ | system | - | CBJ30152.1 | -
tRNA adenosine34 deaminase | H+ + H2O + tRNA-Arg-adenosine34 => ammonium + tRNA-Arg-inosine34 | system | - | CBJ27558.1 | -
Mn2+:H+ symporter | <=> Mn2+ + H+ | system | - | CBN78636.1 | -
glucosyl-oleandomycin-exporting ATPase | ATP + H2O => ADP + glucosyl-oleandomycin + H+ + phosphate | system | 7.6.2.2 | CBJ25904.1 or CBJ26283.1 or CBJ26334.1 or CBJ27386.1 or CBJ32835.1 or CBN75378.1 | -
carnitine-acylcarnitine translocase;carnitine/acylcarnitine translocase | => L-carnitine + O-Acyl-L-Carnitines | system | - | CBJ26507.1 or CBJ29814.1 or CBJ29832.1 or CBJ32629.1 or CBN78498.1 or CBN79815.1 | 1132491
carnitine:fatty acyl CoA acyltransferase;carnitine fatty acyl CoA transferase;carnitine O-palmitoyltransferase;carnitine O acetyltransferase | L-carnitine + Long-Chain-Acyl-CoAs <=> CoA + O-Long-Chain-Acyl-L-Carnitines | system | 2.3.1.21 | CBJ26396.1 | -
C40-phthioceranyl-CoA synthase | 8 (S)-methylmalonyl-CoA + 16 NADPH + 24 H+ + Palmitoyl-PKS2 => C40-phthioceranyl-PKS2 + 8 CO2 + 8 CoA + 16 NADP+ + 8 H2O | system | 2.3.1.287 | CBN77066.1 | -
transport of D-glucose | => Glucopyranose + H+ | system | - | CBJ30924.1 or CBN73775.1 | -
beta-glucosidase;beta-D-glucoside glucohydrolase | Beta-D-glucosides + H2O => Glucopyranose + Non-Glucosylated-Glucose-Acceptors | system | 3.2.1.21 | CBJ30694.1 or CBN79091.1 or CBN79266.1 | -
D-ribulose 5-phosphate 1-dehydrogenase | NADH + H+ + D-ribulose 5-phosphate => 1-deoxy-D-xylulose 5-phosphate + NAD+ + H2O | system | - | CBN76447.1 | 25326299
hypophosphite transporter | <=> phosphinate | system | - | CBJ27159.1 or CBN75198.1 | -
ergost-7-enol C-5 desaturase | ergost-7-enol + 2 FERROCYTOCHROME-B5 + oxygen + 2 H+ => ergosta-5,7-dienol + 2 FERRICYTOCHROME-B5 + 2 H2O | system | 1.14.19.20 | CBJ25606.1 | 22591742
pterin-4alpha-carbinolamine dehydratase | CPD-14931 => 10-FORMYL-DIHYDROFOLATE-GLU-N + H2O | system | 4.2.1.96 | CBJ27919.1 | -
(18R)-hydroxyicosapentaenoate 5-lipoxygenase | (18R)-hydroxyicosapentaenoate + oxygen => (5S,18R)-18-hydroxy-5-hydroperoxyicosapentaenoate | system | 1.13.11.34 | CBJ33122.1 or CBJ33123.1 or CBN79157.1 | -
(18R)-hydroxyicosapentaenoate 5-lipoxygenase | (5S,18R)-18-hydroxy-5-hydroperoxyicosapentaenoate => (7E,9E,11Z,14Z,18R,16E)-(5S,6S)-5,6-epoxyicosa-15-hydroxy-7,9,11,14,18-pentaenoate + H2O | system | 1.13.11.34 | CBJ33122.1 or CBJ33123.1 or CBN79157.1 | -
resolvin E1 synthase | (7E,9E,11Z,14Z,18R,16E)-(5S,6S)-5,6-epoxyicosa-15-hydroxy-7,9,11,14,18-pentaenoate + H2O => resolvin E1 | system | 3.3.2.6 | CBJ29328.1 | -
11-cis-retinol dehydrogenase | 11-cis-retinol + NADP+ <=> 11-cis-retinal + NADPH + H+ | system | - | CBJ25484.1 or CBJ25710.1 or CBJ29693.1 or CBJ48398.1 or CBN79146.1 or CBN80301.1 or CBN80495.1 | 12226107
5-diphosphoinositol pentakisphosphate phosphohydrolase;1D-myoinositol 5-diphosphate 1,2,3,4,6-pentakisphosphate phosphatase | 1D-myoinositol 5-diphosphate 1,2,3,4,6-pentakisphosphate + H2O => phytate + H+ + phosphate | system | 3.6.1.52 | CBJ28821.1 or CBJ29405.1 or CBJ49044.1 | -
inositol hexakisphosphate 3-kinase | ATP + phytate + H+ => ADP + 1D-myo-inositol 3-diphosphate 1,2,4,5,6-pentakisphosphate | system | 2.7.4.21 | CBJ33125.1 | -
S-fenclorimyl-L-cysteine beta-lyase | S-fenclorimyl-L-cysteine + H2O => ammonium + 6-chloro-2-phenyl-4-sulfanylpyrimidine + pyruvate | system | 4.4.1.13 | CBJ29576.1 or CBJ34246.1 | 18522943
UDP-N-acetylglucosamine:protein-L-threonine beta-N-acetylglucosaminyltransferase | Proteins-L-Threonines + UDP-N-acetyl-alpha-D-glucosamine => H+ + Protein-N-acetyl-D-glucosamine-L-thr + UDP | system | 2.4.1.255 | CBJ26401.1 or CBJ28382.1 | -
tRNA (guanine26-N2)-methyltransferase | Guanine26-in-tRNA + S-adenosyl-L-methionine => S-adenosyl-L-homocysteine + H+ + tRNA-Containing-N2-Methylguanine-26 | system | 2.1.1.216 | CBN74289.1 or CBN78672.1 | -
tRNA (N2-methylguanine26-N2)-methyltransferase | S-adenosyl-L-methionine + tRNA-Containing-N2-Methylguanine-26 => S-adenosyl-L-homocysteine + H+ + tRNA-Containing-N2-dimethylguanine-26 | system | 2.1.1.216 | CBN74289.1 or CBN78672.1 | -
cadmium export | ATP + H2O => ADP + Cd2+ + H+ + phosphate | system | 7.2.2.2 | CBJ31188.1 | -
cis-aconitate transporter | => cis-aconitate | system | - | CBJ29928.1 or CBJ31768.1 or CBJ48720.1 or CBN77954.1 or CBN79385.1 | -
glutathione S-conjugate transport;glutathione-S conjugate export | ATP + H2O => ADP + H+ + phosphate + S-Substituted-Glutathione | system | 7.6.2.3 | CBJ26643.1 or CBJ31188.1 or CBJ33298.1 or CBN74323.1 or CBN74787.1 or CBN74788.1 or CBN76550.1 or CBN77890.1 or CBN77891.1 or CBN77892.1 | 1455517
glutathione S-conjugate carboxypeptidase;glutathione-S-conjugate glycine hydrolase | S-Substituted-Glutathione + H2O => glycine + S-Substituted-Glutamyl-Cysteine | system | - | CBN76803.1 | -
protein phosphatase methylesterase | Phosphatase-2A-leucine-methyl-ester + H2O => methanol + H+ + Phosphatase-2A-leucine | system | 3.1.1.89 | CBJ31244.1 | -
ATP synthase;ATP hydrolase;H+-translocating V-ATPase | ATP + H2O <=> ADP + 4 H+ + phosphate | system | 7.1.2.2 | CBJ25832.1 or CBJ26881.1 or CBJ28099.1 or CBJ29345.1 or CBJ30470.1 or CBJ32298.1 or CBJ48318.1 or CBN74012.1 or CBN76508.1 or CBN76659.1 or CBN77050.1 or CBN77726.1 or CBN79008.1 | -
pyridinium-3,5-biscarboxylic acid mononucleotide synthase | nicotinate adenine dinucleotide + hydrogencarbonate => AMP + pyridin-1-ium-3,5-dicarboxylate mononucleotide + 2 H+ | system | 2.5.1.143 | CBN78233.1 | -
inositol tetraphosphate phosphomutase | D-myo-inositol (1,3,4,6)-tetrakisphosphate <=> D-myo-inositol (1,3,4,5)-tetrakisphosphate | system | - | CBN77609.1 | -
7,9,9'-cis-neurosporene isomerase;proneurosporene isomerase | 7,9,9'-cis-neurosporene => 9'-cis-neurosporene | system | - | CBJ31710.1 | 15557094
beta-N-acetylglucosaminylglycopeptide beta-1,4-galactosyltransferase | BETA-ACETYLGLUCOSAMINIDE + UDP-alpha-D-galactose => B-Gal-14-NacGlc-R + H+ + UDP | system | 2.4.1.38 | CBN75383.1 | -
ATP/ADP transporter (ATP import to stroma);ATP / ADP transporter | => ADP + ATP + phosphate | system | - | CBJ27353.1 or CBJ27483.1 or CBJ30232.1 or CBJ31945.1 | 9546649, 22438876
arginine/citrulline exchanger | => L-citrulline | system | - | CBJ32651.1 or CBN77199.1 | -
potassium channel;K+ channel inward rectifying | => K+ | system | - | CBN74810.1 or CBN79605.1 | -
glycerol-3-phosphate dehydrogenase | ETR-Quinones + sn-glycerol 3-phosphate => glycerone phosphate + ETR-Quinols | system | 1.1.5.3 | CBJ28657.1 | -
dihydroxyacetone phosphate acyltransferase | glycerone phosphate + oleoyl-CoA => CoA + 1-oleoyl-2-lyso-glycerone phosphate | system | 2.3.1.42 | CBJ27079.1 | 10049376
(R)-2,3-dihydroxy-3-methylpentanoate:NADP+ oxidoreductase (isomerizing);(R)-2,3-dihydroxy-3-methylpentanoate isomeroreductase | (S)-2-aceto-2-hydroxybutanoate + NADPH + H+ => (R)-2,3-dihydroxy-3-methylpentanoate + NADP+ | system | 1.1.1.86 | CBJ26148.1 | -
cholest-4-en-3-one 5alpha-reductase | cholest-4-en-3-one + NADPH + H+ => coprostanone + NADP+ | system | 1.3.1.22 | CBN78068.1 | -
3-oxocerotoyl-CoA reductase;3-oxo-cerotoyl-CoA reductase | 3-oxocerotoyl-CoA + NADPH + H+ => (3R)-3-hydroxycerotoyl-CoA + NADP+ | system | 1.1.1.330 | CBJ30207.1 | 14004466
3-hydroxy-cerotoyl-CoA dehydratase | (3R)-3-hydroxycerotoyl-CoA => trans-cerot-2-enoyl-CoA + H2O | system | 4.2.1.134 | CBJ26346.1 or CBJ30081.1 | -
iodide peroxidase | iodide + hydrogen peroxide + H+ + RH-Group => Iodides + 2 H2O | system | - | CBN73942.1 | -
copper P1B-ATPase;Cu transporting P-type ATPase;copper-transporting ATPase;Cu-ATPase | ATP + H2O => ADP + Cu2+ + H+ + phosphate | system | 7.2.2.9 | CBJ49060.1 or CBN73914.1 or CBN73972.1 or CBN76837.1 | 7499355
fructose-2,6-bisphosphatase | beta-D-fructose 2,6-bisphosphate + H2O => beta-D-fructofuranose 6-phosphate + phosphate | system | 3.1.3.46 | CBJ26821.1 or CBJ29032.1 or CBN75455.1 or CBN75635.1 or CBN79092.1 | -
N-arachidonoyl-phosphatidylethanolamine-hydrolysing phospholipase | N-arachidonoyl-PE + H2O => anandamide + L-PHOSPHATIDATE + H+ | system | 3.1.4.54 | CBN78477.1 | -
anandamide 5-lipoxygenase | anandamide + oxygen => (5S)-5-hydroperoxyanandamide | system | 1.13.11.34 | CBJ33122.1 or CBJ33123.1 or CBN79157.1 | 27245907
NADH hydratase | NADH + H2O => (S)-NADHX | system | - | CBJ30340.1 | -
protein N-terminal methyltransferase | N-terminal-PPK + 2 S-adenosyl-L-methionine => 2 S-adenosyl-L-homocysteine + NN-dimethyl-terminal-PPK + 2 H+ | system | 2.1.1.244 | CBJ26058.1 | -
TriGlyceride Lipase;hormone-sensitive lipase | Steryl-Esters + H2O => Fatty-Acids + H+ + Sterols | system | 3.1.1.13 | CBJ32519.1 | -
phytoceramidase | VLC-Alpha-hydroxyphytoceramides + H2O => Phytosphingosines + VLC-2R-Hydroxy-Fatty-Acids | system | 3.5.1.23 | CBN77442.1 | 5775951, 5805303
1-18:3-2-18:1-phosphatidylcholine 2-12-desaturase | 1-alpha-linolenoyl-2-oleoyl-phosphatidylcholine + 2 FERROCYTOCHROME-B5 + oxygen + 2 H+ => 1-alpha-linolenoyl-2-linoleoyl-phosphatidylcholine + 2 FERRICYTOCHROME-B5 + 2 H2O | system | 1.14.19.22 | CBJ32926.1 | -
UTP diphosphohydrolase;UTP phosphatase;UTP phosphohydrolase | UTP + 2 H2O => 2 H+ + 2 phosphate + UMP | system | 3.6.1.5 | CBJ28662.1 | -
spermidine:eIF5A lysine 4-aminobutyltransferase (propane-1,3-diamine-forming);deoxyhypusine synthase | EIF5A-LYSINE + spermidine => propane-1,3-diamine + CPD-9973 + H+ | system | 2.5.1.46 | CBN77114.1 | -
2-(n'-methylthio)alkylmalate isomerase | CPD-19482 <=> CPD-19483 | system | 4.2.1.170 | CBJ27406.1 or CBJ27408.1 | -
hexanoate-CoA ligase;hexanoyl-CoA synthetase | ATP + CoA + hexanoate => AMP + hexanoyl-CoA + diphosphate | system | 6.2.1.2 | CBJ28329.1 | 22353623
9,9'-di-cis-zeta-carotene desaturase;9,9prime-dicis-zeta-carotene desaturase | 9,9'-di-cis-zeta-carotene + 2 ETR-Quinones => prolycopene + 2 ETR-Quinols | system | 1.3.5.6 | CBN76924.1 | -
3,4-dihydroxybenzoate brominase (decarboxylating) | protocatechuate + 2 bromide + 2 NADPH + 2 oxygen + 5 H+ => CO2 + 3,5-dibromocatechol + 2 NADP+ + 4 H2O | system | 1.14.19.55 | CBJ25974.1 | -
3-demethylubiquinone-10 3-O-methyltransferase;3-demethylubiquinol-10 3-O-methyltransferase | 3-demethylubiquinol-10 + S-adenosyl-L-methionine => S-adenosyl-L-homocysteine + ubiquinol-10 + H+ | system | 2.1.1.64 | CBN74712.1 | -
3-isopropylmalate dehydrogenase (decarboxylating);beta-isopropylmalate dehydrogenase | (2R,3S)-3-isopropylmalate + NAD+ => 4-methyl-2-oxopentanoate + CO2 + NADH | system | 1.1.1.85 | CBJ48759.1 | -
4-hydroxybenzoate brominase (decarboxylating) | 4-hydroxybenzoate + 2 bromide + 2 NADPH + 2 oxygen + 5 H+ => CO2 + 2,4-dibromophenol + 2 NADP+ + 4 H2O | system | 1.14.19.55 | CBJ25974.1 | -
phytoene synthase;15-cis-phytoene synthase | 2 geranylgeranyl diphosphate => 15-cis-phytoene + 2 diphosphate | system | 2.5.1.32 | CBJ31337.1 | -
phytoene desaturase;15-cis phytoene desaturase | 15-cis-phytoene + 2 PLASTOQUINONE => 9,15,9'-tri-cis-zeta-carotene + 2 Plastoquinols | system | 1.3.5.5 | CBN77338.1 | 15503129
tRNA (guanine26-N2)-dimethyltransferase | Guanine26-in-tRNA + 2 S-adenosyl-L-methionine => 2 S-adenosyl-L-homocysteine + 2 H+ + tRNA-Containing-N2-dimethylguanine-26 | system | 2.1.1.216 | CBN74289.1 or CBN78672.1 | -
4-(phosphooxy)pentanoyl-CoA phosphatase/mutase | 4-(phosphooxy)pentanoyl-CoA + H2O => CPD-15660 + phosphate | system | - | CBJ30914.1 | -
C26 dihydroceramide synthase | sphinganine + cerotoyl-CoA => CoA + N-(hexacosanoyl)-sphinganine + H+ | system | 2.3.1.297 | CBJ48739.1 | -
protein N-terminal methyltransferase | N-terminal-XPK + 3 S-adenosyl-L-methionine => 3 S-adenosyl-L-homocysteine + NNN-trimethyl-terminal-XPK + 3 H+ | system | 2.1.1.244 | CBJ26058.1 | -
persulfide dioxygenase | S-sulfanylglutathione + oxygen + H2O => glutathione + 2 H+ + sulfite | system | 1.13.11.18 | CBN77410.1 | -
2-hydroxyethyldisulfide reductase | 2-hydroxyethyldisulfide + 2 glutathione => 2 2-mercaptoethanol + glutathione disulfide | system | - | CBJ48800.1 | -
homophytochelatin synthase | homoglutathione + glutathione => gamma-Glu-Cys-gamma-Glu-Cys-beta-Ala + glycine | system | - | CBJ32985.1 | -
S-glutathionyl-hydroquinone reductase | 6-(glutathion-S-yl)-2-methylhydroquinone + glutathione => toluquinol + glutathione disulfide | system | 1.8.5.7 | CBJ48330.1 | -
glutathione-specific gamma-glutamylcyclotransferase | glutathione => 5-oxo-L-proline + L-cysteinylglycine | system | 4.3.2.7 | CBJ30967.1 | -
peroxiredoxin | Alkyl-Hydro-Peroxides + 2 glutathione => Alcohols + glutathione disulfide + H2O | system | - | CBN79130.1 or CBN79768.1 | -
uroporphyrinogen-III C-methyltransferase | 2 S-adenosyl-L-methionine + uroporphyrinogen-III => 2 S-adenosyl-L-homocysteine + precorrin-2 + H+ | system | 2.1.1.107 | CBN77740.1 | -
pheophytinase b | pheophytin b + H2O => pheophorbide b + phytol + H+ | system | 3.1.1.14 | CBJ32088.1 | 19304936
FAD-AMP lyase (cyclizing) | FAD => AMP + riboflavin cyclic-4',5'-phosphate | system | 4.6.1.15 | CBN77364.1 | -
very-long-chain ceramide synthase | Sphingoids + VERY-LONG-CHAIN-FATTY-ACYL-COA => CoA + H+ + VLC-Ceramides | system | 2.3.1.297 | CBJ48739.1 | -
4-(4-hydroxyphenyl)-2-oxobutanoate transaminase | Amino-Acids + 4-(4-hydroxyphenyl)-2-oxobutanoate => 2-Oxo-Acids + L-homotyrosine | system | - | CBN77944.1 | 22998630
5'-App5'-DNA adenylate hydrolase | A-5-prime-PP-5-prime-RNA-DNA + H2O => 5-Prime-Phosphate-Terminated-RNA-DNAs + AMP + 2 H+ | system | - | CBJ28215.1 or CBJ28217.1 or CBN74191.1 | -
2-epi-5-epi-valiolone synthase | alpha-D-sedoheptulopyranose 7-phosphate => 2-epi-5-epi-valiolone + phosphate | system | 4.2.3.152 | CBJ27882.1 | -
3-oxoacyl CoA thiolase;3-ketoacyl-CoA thiolase, peroxisomal;OPC6-3-ketoacyl-CoA thiolase | CoA + 3-oxo-2-(cis-2'-pentenyl)-cyclopentane-1-(3-oxohexanoyl)-CoA => acetyl-CoA + 3-oxo-2-(cis-2'-pentenyl)-cyclopentane-1-butanoyl-CoA | system | 2.3.1.16 | CBJ49265.1 | -
tabtoxinine-beta-lactam:L-threonine ligase | ATP + tabtoxinine-beta-lactam + L-threonine => AMP + beta-tabtoxin + diphosphate + H+ | system | - | CBJ32354.1 or CBJ32447.1 | 22994681
methionine aminopeptidase | L-methionyl-glycyl-Protein + H2O => L-methionine + N-terminal-glycine | system | 3.4.11.18 | CBN76547.1 or CBN76548.1 or CBN76858.1 or CBN77263.1 or CBN77266.1 or CBN77637.1 | -
nonspecific dipeptidase | DIPEPTIDES + H2O => 2 Amino-Acids-20 | system | 3.4.13.18 | CBJ32706.1 | -
lycopene beta-cyclase;lycopene beta- cyclase;lycopene beta cyclase | Carotenoid-psi-end-group => Carotenoid-beta-end-group | system | 5.5.1.19 | CBN78004.1 | -
UTP-monosaccharide-1-phosphate uridylyltransferase;UDP-galactose/glucose pyrophosphorylase;UDP-sugar pyrophosphorylase | H+ + Sugar-1-Phosphate + UTP <=> diphosphate + UDP-sugar | system | 2.7.7.64 | CBN77524.1 or CBN79565.1 | -
carboxypeptidase D | Protein-C-terminal-L-Arginine + H2O => L-arginine + Peptides-holder | system | 3.4.17.10, 3.4.17.20, 3.4.16.6, 3.4.17.12, 3.4.17.2, 3.4.17.22 | CBN78730.2 | -
UDP-4-dehydro-6-deoxy-alpha-D-glucose 3,5-epimerase | UDP-4-dehydro-6-deoxy-alpha-D-glucose <=> UDP-4-dehydro-beta-L-rhamnose | system | - | CBN76510.1 | -
mRNA (guanine-N7)-methyltransferase;guanine-N7 methyltransferase | G5-pppR-mRNAs + S-adenosyl-L-methionine => S-adenosyl-L-homocysteine + H+ + m7G5-pppR-mRNAs | system | 2.1.1.56 | CBJ30058.1 | -
uracil-DNA glycosylase;uracil DNA glycosylase | DNA-with-Uracils + H2O => DNA-containing-a-Apyrimidinic-Sites + uracil | system | 3.2.2.27 | CBN74185.1 or CBN78863.1 | -
cystathionine beta-lyase;L-cystathionine beta-lyase | L-cystathionine + H2O => ammonium + L-homocysteine + pyruvate | system | 4.4.1.13 | CBJ29576.1 or CBJ30445.1 or CBJ34246.1 | -
L-cystathionine synthase;cystathionine beta-synthase | L-cysteine + L-homocysteine => hydrogen sulfide + L-cystathionine | system | 4.2.1.22 | CBN74554.1 | -
S-methyl-L-methionine:homocysteine S-methyltransferase;S-methylmethionine:homocysteine S-methyltransferase;S-methylmethionine homocysteine methyltransferase | S-methyl-L-methionine + L-homocysteine => 2 L-methionine + H+ | system | 2.1.1.10 | CBJ27446.1 | -
(S)-amphetamine beta-monooxygenase | 2 L-ascorbate + (S)-amphetamine + oxygen + 2 H+ => 2 monodehydroascorbate radical + (-)-norephedrine + H2O | system | 1.14.17.1 | CBJ33480.1 | -
monodehydroascorbate reductase;NADPH-monodehydroascorbate reductase | 2 monodehydroascorbate radical + NADPH => 2 L-ascorbate + NADP+ + 2 H+ | system | - | CBJ26963.1 or CBN76987.1 | -
NADPH-dehydroascorbate reductase | L-ascorbate + NADP+ <=> L-dehydro-ascorbate + NADPH | system | - | CBJ26963.1 or CBN76987.1 | 17222174
4-hydroxyamphetamine beta-monooxygenase | 2 L-ascorbate + 4-hydroxyamphetamine + oxygen + 2 H+ => 4-hydroxynorephedrine + 2 monodehydroascorbate radical + H2O | system | 1.14.17.1 | CBJ33480.1 | -
E2 NEDD8-conjugating enzyme | NEDD8-conjugating-proteins-E2-L-cys + S-NEDD8-yl-NEDD8-E1-L-cysteine => NEDD8-Activating-Enzyme-E1-L-cys + S-NEDD8-yl-NEDD8-E2-L-cysteine | system | - | CBN73839.1 or CBN78289.1 | -
E1 NEDD8-activating enzyme | ATP + NEDD8-Activating-Enzyme-E1-L-cys + NEDD8-C-Terminal-Glycine => AMP + diphosphate + S-NEDD8-yl-NEDD8-E1-L-cysteine | system | - | CBJ32703.1 or CBJ32917.1 or CBN77781.1 | -
E3 NEDD8 transferase | Cullin-L-Lysine + S-NEDD8-yl-NEDD8-E2-L-cysteine => Cullin-N-NEDD8-yl-L-Lysine + NEDD8-conjugating-proteins-E2-L-cys + H+ | system | 2.3.2.32 | CBJ27621.1 or CBJ29134.1 or CBJ31794.1 or CBJ49182.1 or CBJ49233.1 or CBN75644.1 | -
fatty-acyl coenzyme A oxidase;acyl-CoA oxidase;acyl coA oxidase;branched chain fatty acyl-CoA oxidase;acyl-coenzyme A oxidase | oxygen + Saturated-Fatty-Acyl-CoA => hydrogen peroxide + TRANS-D2-ENOYL-COA | system | 1.3.3.6 | CBJ32604.1 or CBJ32605.1 or CBN76282.1 | -
Acyl-coenzyme A thioesterase 8;Acyl-coenzyme A thioesterase 9, mitochondrial;acyl-CoA thioesterase;Cytosolic acyl coenzyme A thioester hydrolase | Saturated-Fatty-Acyl-CoA + H2O => CoA + CPD66-39 + H+ | system | 3.1.2.2 | CBJ27056.1 | -
Long-chain-fatty-acid--CoA ligase ACSBG2;fatty acid-CoA ligase;long-chain acyl-CoA synthetase;Long-chain-fatty-acid--CoA ligase 5;Long-chain-fatty-acid--CoA ligase ACSBG1;fatty acid:CoA ligase (AMP-forming);fatty acyl-CoA synthetase;Long-chain-fatty-acid--CoA ligase 3;Long-chain-fatty-acid--CoA ligase 6;Long-chain-fatty-acid--CoA ligase 4;short chain acyl-CoA synthetase;2,3,4-saturated fatty acyl-CoA ligase | ATP + CoA + CPD66-39 => AMP + diphosphate + Saturated-Fatty-Acyl-CoA | system | - | CBJ33606.1 or CBJ33608.1 or CBN78354.1 | -
phospholipid:diacylglycerol acyltransferase;phospholipid: lyso-phosphatidylcholine acyltransferase | DIACYLGLYCEROL + PHOSPHATIDYLCHOLINE => 2-Lysophosphatidylcholines + Triacylglycerols | system | 2.3.1.158 | CBJ48755.1 | -
triacylglycerol lipase;hormone-sensitive lipase;TGL1 | Triacylglycerols + H2O => DIACYLGLYCEROL + Fatty-Acids + H+ | system | 3.1.1.34, 3.1.1.3 | CBJ32519.1 or CBN75175.1 | -
protein-tyrosine phosphatase;protein-tyrosine-phosphatase;phosphotyrosine-protein phosphatase | Protein-tyrosine-phosphates + H2O => phosphate + Protein-Tyrosines | system | 3.1.3.48 | CBJ29472.1 or CBJ29473.1 or CBN79642.1 | -
protein-tyrosine kinase;tyrosine-protein kinase | ATP + Protein-Tyrosines => ADP + H+ + Protein-tyrosine-phosphates | system | 2.7.10.2, 2.7.12.1, 2.7.10.1 | CBJ25808.1 or CBJ26299.1 or CBJ27694.1 or CBJ27852.1 or CBJ27854.1 or CBJ28172.1 or CBJ28327.1 or CBJ29593.1 or CBJ30083.1 or CBJ30846.1 or CBJ34027.1 or CBJ48525.1 or CBJ48599.1 or CBN74382.1 or CBN74693.1 or CBN75050.1 or CBN75056.1 or CBN75885.1 or CBN76451.1 or CBN76551.1 | -
glutaredoxin:protein disulfide reductase | Protein-Ox-Disulfides + Red-Glutaredoxins => Ox-Glutaredoxins + Protein-Red-Disulfides | system | - | CBJ31439.1 | -
protein disulfide oxidoreductase | Oxidized-Disulfide-Carrier-Proteins + Protein-Red-Disulfides => Protein-Ox-Disulfides + Reduced-Disulfide-Carrier-Proteins | system | - | CBJ30599.1 or CBN79951.1 or CBN80037.1 | -
serine/threonine protein kinase | ATP + Protein-L-serine-or-L-threonine => ADP + H+ + Protein-Ser-or-Thr-phosphate | system | 2.7.11.21, 2.7.11.22, 2.7.11.13, 2.7.11.1, 2.7.11.17, 2.7.11.12 | CBJ28720.1 or CBJ29246.1 or CBJ30826.1 or CBN74771.1 or CBN77021.1 or CBN78992.1 or CBN79153.1 or CBN79468.1 | -
phosphoprotein phosphatase;protein-serine/threonine phosphatase | Protein-Ser-or-Thr-phosphate + H2O => phosphate + Protein-L-serine-or-L-threonine | system | 3.1.3.16 | CBJ29472.1 or CBJ29473.1 or CBN79642.1 | -